Murein Recycling in an organism or community that the file does not name
Subsystem of SRR9206390.asm1 (Gibbons-Lab/2021_microbiome_course_data), a genome-scale metabolic model of an organism or community that the file does not name. It holds 34 reactions and 18 genes.
The model file names no subsystems; reactions are grouped by the subsystem or pathway that their identifiers have in BiGG, VMH, KEGG or MetaCyc, so a group may be only a fragment of its pathway.

- D-Alanyl-D-alanine + H2O -> 2 D-Alanine in the cytosol. D-alanine-D-alanine dipeptidase (EC 3.4.13.22), encoded by k141_36_307.
- L-alanine-L-glutamate + H2O -> L-Alanine + L-Glutamate in the cytosol. L-alanyl-gamma-L-glutamate peptidase (EC 3.4.13.18), encoded by k141_36_45 or k141_64_286.
- H2O + Two disacharide linked murein units, pentapeptide crosslinked tetrapeptide (A2pm->D-ala) (middle of chain) -> Two linked disacharide pentapeptide and tetrapeptide murein units (uncrosslinked, middle of chain) in the periplasm. Murein D,D-endopeptidase (murein5px4p) (periplasm), encoded by k141_36_62 or k141_43_145 or k141_62_79.
- H2O + Three disacharide linked murein units (tetrapeptide crosslinked tetrapeptide (A2pm->D-ala) & tetrapeptide corsslinked tetrapeptide (A2pm->D-ala)) (middle of chain) -> Three disacharide linked murein units (tetrapeptide crosslinked tetrapeptide (A2pm->D-ala), one uncrosslinked tetrapaptide) (middle of chain) in the periplasm. Murein D,D-endopeptidase (murein4px4px4p) (periplasm), encoded by k141_36_62 or k141_43_145 or k141_62_79.
- Three disacharide linked murein units (tetrapeptide crosslinked tetrapeptide (A2pm->D-ala), one uncrosslinked tetrapaptide) (middle of chain) -> N-Acetyl-D-glucosamine(anhydrous)N-Acetylmuramyl-tetrapeptide + Two disacharide linked murein units, tetrapeptide corsslinked tetrapeptide (A2pm->D-ala) (middle of chain) in the periplasm. Murein lytic transglycosylase (murein4px4p4p) (periplasm), encoded by k141_23_296 or k141_36_59 or k141_64_241.
- N-Acetyl-D-glucosamine(anhydrous)N-Acetylmuramyl-tetrapeptide + H2O -> L-alanine-D-glutamate-meso-2,6-diaminoheptanedioate-D-alanine + N-Acetyl-D-glucosamine(anhydrous)N-Acetylmuramic acid in the periplasm. N-Acetyl-D-glucosamine(anhydrous)N-Acetylmuramyl-tetrapeptide amidase (periplasm), encoded by k141_23_65.
- L-alanine-D-glutamate-meso-2,6-diaminoheptanedioate-D-alanine + H2O -> L-alanine-D-glutamate-meso-2,6-diaminoheptanedioate + D-Alanine in the periplasm. Tetrapeptide L,D-carboxypeptidase (periplasm), encoded by k141_43_145.
- L-alanine-D-glutamate-meso-2,6-diaminoheptanedioate [periplasm] + ATP [cytosol] + H2O [cytosol] -> L-alanine-D-glutamate-meso-2,6-diaminoheptanedioate [cytosol] + ADP [cytosol] + H+ [cytosol] + Phosphate [cytosol]. Tripeptide (LalaDgluMdap) transport via ABC system (periplasm), encoded by k141_20_139.
- L-alanine-D-glutamate-meso-2,6-diaminoheptanedioate + ATP + UDP-N-acetylmuramate -> ADP + H+ + Phosphate + UDP-N-acetylmuramoyl-L-alanyl-D-gamma-glutamyl-meso-2,6-diaminopimelate in the cytosol. UDP-N-acetylmuramate:L-alanyl-gamma-D-glutamyl-meso-diaminopimelate ligase, encoded by k141_25_62.
- L-alanine-D-glutamate-meso-2,6-diaminoheptanedioate-D-alanine [periplasm] + ATP [cytosol] + H2O [cytosol] -> L-alanine-D-glutamate-meso-2,6-diaminoheptanedioate-D-alanine [cytosol] + ADP [cytosol] + H+ [cytosol] + Phosphate [cytosol]. Tetrapeptide (LalaDgluMdapDala) transport via ABC system (periplasm), encoded by k141_20_139.
- L-alanine-D-glutamate-meso-2,6-diaminoheptanedioate-D-alanine + H2O -> L-alanine-D-glutamate-meso-2,6-diaminoheptanedioate + D-Alanine in the cytosol. Tetrapeptide L,D-carboxypeptidase, encoded by k141_38_62.
- L-alanine-D-glutamate-meso-2,6-diaminoheptanedioate-D-alanine + ATP + UDP-N-acetylmuramate -> ADP + H+ + Phosphate + UDP-N-acetylmuramoyl-L-alanyl-D-gamma-glutamyl-meso-2,6-diaminopimelate-D-alanine in the cytosol. UDP-N-acetylmuramate:L-alanyl-gamma-D-glutamyl-meso-diaminopimelate-D-alanine ligase, encoded by k141_25_62.
- H2O + UDP-N-acetylmuramoyl-L-alanyl-D-gamma-glutamyl-meso-2,6-diaminopimelate-D-alanine -> D-Alanine + UDP-N-acetylmuramoyl-L-alanyl-D-gamma-glutamyl-meso-2,6-diaminopimelate in the cytosol. UDP-N-acetylmuramoyl-L-alanyl-D-gamma-glutamyl-meso-2,6-diaminopimelate-D-alanine L,D-carboxypeptidase, encoded by k141_38_62.
- N-Acetyl-D-glucosamine(anhydrous)N-Acetylmuramic acid [periplasm] + H+ [periplasm] -> N-Acetyl-D-glucosamine(anhydrous)N-Acetylmuramic acid [cytosol] + H+ [cytosol]. GlcNAc-anhMurNAc transport in via proton symport (periplasm), encoded by k141_36_363.
- N-Acetyl-D-glucosamine(anhydrous)N-Acetylmuramic acid + H2O -> N-Acetyl-D-glucosamine + 1,6-anhydrous-N-Acetylmuramate in the cytosol. N-Acetyl-D-glucosamine(anhydrous)N-Acetylmuramyl beta -1,4-N-acetylglucosaminidase, encoded by k141_36_247.
- N-Acetyl-D-glucosamine + ATP -> N-Acetyl-D-glucosamine 6-phosphate + ADP + H+ in the cytosol. N-acetylglucosamine kinase (EC 2.7.1.59), no gene assigned.
- 1,6-anhydrous-N-Acetylmuramate + ATP + H2O -> N-acetylmuramate 6-phosphate + ADP + H+ in the cytosol. 1,6-anhydrous-N-Acetylmuramate kinase, no gene assigned.
- N-Acetyl-D-glucosamine(anhydrous)N-Acetylmuramyl-tetrapeptide + H2O -> D-Alanine + N-Acetyl-D-glucosamine(anhydrous)N-Acetylmuramyl-tripeptide in the periplasm. N-Acetyl-D-glucosamine(anhydrous)N-Acetylmuramyl-tetrapeptide L,D-carboxypeptidase (periplasmic), encoded by k141_43_145.
- N-Acetyl-D-glucosamine(anhydrous)N-Acetylmuramyl-tripeptide + H2O -> L-alanine-D-glutamate-meso-2,6-diaminoheptanedioate + N-Acetyl-D-glucosamine(anhydrous)N-Acetylmuramic acid in the periplasm. N-Acetyl-D-glucosamine(anhydrous)N-Acetylmuramyl-tripeptide amidase (periplasm), encoded by k141_23_65.
- N-Acetyl-D-glucosamine(anhydrous)N-Acetylmuramyl-tripeptide [periplasm] + H+ [periplasm] -> N-Acetyl-D-glucosamine(anhydrous)N-Acetylmuramyl-tripeptide [cytosol] + H+ [cytosol]. GlcNAc-anhMurNAc tripeptide transport in via proton symport (periplasm), encoded by k141_36_363.
- N-Acetyl-D-glucosamine(anhydrous)N-Acetylmuramyl-tripeptide + H2O -> L-alanine-D-glutamate-meso-2,6-diaminoheptanedioate + N-Acetyl-D-glucosamine(anhydrous)N-Acetylmuramic acid in the cytosol. N-Acetyl-D-glucosamine(anhydrous)N-Acetylmuramyl-tripeptide amidase, encoded by k141_23_65.
- N-Acetyl-D-glucosamine(anhydrous)N-Acetylmuramyl-tripeptide + H2O -> N-Acetyl-D-glucosamine + 1,6-anhydrous-N-Acetylmuramyl-tripeptide in the cytosol. N-Acetyl-D-glucosamine(anhydrous)N-Acetylmuramyl-tripeptide beta -1,4-N-acetylglucosaminidase, encoded by k141_36_247.
- 1,6-anhydrous-N-Acetylmuramyl-tripeptide + H2O -> L-alanine-D-glutamate-meso-2,6-diaminoheptanedioate + 1,6-anhydrous-N-Acetylmuramate in the cytosol. Anhydrous-N-Acetylmuramyl-tripeptide amidase, encoded by k141_23_65.
- N-Acetyl-D-glucosamine(anhydrous)N-Acetylmuramyl-tetrapeptide [periplasm] + H+ [periplasm] -> N-Acetyl-D-glucosamine(anhydrous)N-Acetylmuramyl-tetrapeptide [cytosol] + H+ [cytosol]. GlcNAc-anhMurNAc tetrapeptide transport in via proton symport (periplasm), encoded by k141_36_363.
- N-Acetyl-D-glucosamine(anhydrous)N-Acetylmuramyl-tetrapeptide + H2O -> L-alanine-D-glutamate-meso-2,6-diaminoheptanedioate-D-alanine + N-Acetyl-D-glucosamine(anhydrous)N-Acetylmuramic acid in the cytosol. N-Acetyl-D-glucosamine(anhydrous)N-Acetylmuramyl-tetrapeptide amidase, encoded by k141_23_65.
- N-Acetyl-D-glucosamine(anhydrous)N-Acetylmuramyl-tetrapeptide + H2O -> D-Alanine + N-Acetyl-D-glucosamine(anhydrous)N-Acetylmuramyl-tripeptide in the cytosol. N-Acetyl-D-glucosamine(anhydrous)N-Acetylmuramyl-tetrapeptide L,D-carboxypeptidase, encoded by k141_38_62.
- N-Acetyl-D-glucosamine(anhydrous)N-Acetylmuramyl-tetrapeptide + H2O -> N-Acetyl-D-glucosamine + 1,6-anhydrous-N-Acetylmuramyl-tetrapeptide in the cytosol. N-Acetyl-D-glucosamine(anhydrous)N-Acetylmuramyl-tetrapeptide beta -1,4-N-acetylglucosaminidase, encoded by k141_36_247.
- 1,6-anhydrous-N-Acetylmuramyl-tetrapeptide + H2O -> L-alanine-D-glutamate-meso-2,6-diaminoheptanedioate-D-alanine + 1,6-anhydrous-N-Acetylmuramate in the cytosol. Anhydrous-N-Acetylmuramyl-tetrapeptide amidase, encoded by k141_23_65.
- 1,6-anhydrous-N-Acetylmuramyl-tetrapeptide + H2O -> D-Alanine + 1,6-anhydrous-N-Acetylmuramyl-tripeptide in the cytosol. Anhydrous-N-Acetylmuramyl-tetrapeptide L,D-carboxypeptidase, encoded by k141_38_62.
- H2O + Two disacharide linked murein units, tetrapeptide corsslinked tetrapeptide (A2pm->D-ala) (middle of chain) -> Two linked disacharide tetrapeptide murein units (uncrosslinked, middle of chain) in the periplasm. Murein D,D-endopeptidase (murein4px4p) (periplasm), encoded by k141_36_62 or k141_43_145 or k141_62_79.
- Two linked disacharide tetrapeptide murein units (uncrosslinked, middle of chain) -> 2 N-Acetyl-D-glucosamine(anhydrous)N-Acetylmuramyl-tetrapeptide in the periplasm. Murein lytic transglycosylase (murein4p4p) (periplasm), encoded by k141_23_296 or k141_36_59 or k141_64_241.
- H2O + Two disacharide linked murein units, pentapeptide corsslinked tripeptide (A2pm->A2pm) (middle of chain) -> Two linked disacharide pentapeptide and tripeptide murein units (uncrosslinked, middle of chain) in the periplasm. Murein L,D-endopeptidase (murein5px3p) (periplasm), encoded by k141_23_370 or k141_4_22 or k141_51_47.
- Two linked disacharide tetrapeptide and tripeptide murein units (uncrosslinked, middle of chain) -> N-Acetyl-D-glucosamine(anhydrous)N-Acetylmuramyl-tripeptide + N-Acetyl-D-glucosamine(anhydrous)N-Acetylmuramyl-tetrapeptide in the periplasm. Murein lytic transglycosylase (murein4p3p) (periplasm), encoded by k141_23_296 or k141_36_59 or k141_64_241.
- Two linked disacharide tripeptide murein units (uncrosslinked, middle of chain) -> 2 N-Acetyl-D-glucosamine(anhydrous)N-Acetylmuramyl-tripeptide in the periplasm. Murein lytic transglycosylase (murein3p3p) (periplasm), encoded by k141_23_296 or k141_36_59 or k141_64_241.

Genes: k141_20_139, k141_38_62, k141_43_145, k141_23_65, k141_36_247, k141_36_363, k141_36_307, k141_36_45, k141_64_286, k141_36_62, k141_62_79, k141_23_370, k141_4_22, k141_51_47, k141_23_296, k141_36_59, k141_64_241, k141_25_62